SRR9274767.asm1 (Gibbons-Lab/2021_microbiome_course_data): Xenobiotic tolerance
Organism: an organism or community that the file does not name
11 reactions and 3 genes.
The model file names no subsystems; reactions are grouped by the subsystem or pathway that their identifiers have in BiGG, VMH, KEGG or MetaCyc, so a group may be only a fragment of its pathway.

reaction | equation | compartment | EC | gene rule | PMID
TNT nitroreductase 4 Hydroxylamino 2 6 dinitrotoluene | H+ + 2 NADPH + 2 4 6 Trinitrotoluene → 4 Hydroxylamino 2 6 dinitrotoluene + H2O + 2 NADP+ | cytosol | - | k141_2841_3 | -
2 4 6 dinitrotoluene meisenheimer dihydrideTNT derived hydroxylamines condensation | 4 Hydroxylamino 2 6 dinitrotoluene + 2 4 6 trinitrotoluene Meisenheimer dihydride complex → N N bis 3 5 dinitrotolyl amine + H2O + Nitrite | cytosol | - | none (spontaneous) | -
N N bis 3 5 dinitrotolyl  amine extrusion pump | N N bis 3 5 dinitrotolyl amine [cytosol] + H+ [periplasm] → N N bis 3 5 dinitrotolyl amine [extracellular space] + H+ [cytosol] | several | - | k141_1433_2 and k141_1470_43 | -
TNT nitroreductase 4 Hydroxylamino 2 6 dinitrotoluene | H+ + 2 NADH + 2 4 6 Trinitrotoluene → 4 Hydroxylamino 2 6 dinitrotoluene + H2O + 2 NAD+ | cytosol | - | k141_2841_3 | -
TNT nitroreductase 2 Hydroxylamino 4 6 dinitrotoluene | H+ + 2 NADPH + 2 4 6 Trinitrotoluene → 2 Hydroxylamino 4 6 dinitrotoluene + H2O + 2 NADP+ | cytosol | - | k141_2841_3 | -
2 4 6 dinitrotoluene meisenheimer dihydrideTNT derived hydroxylamines condensation | 2 Hydroxylamino 4 6 dinitrotoluene + 2 4 6 trinitrotoluene Meisenheimer dihydride complex → N 2 methyl 3 5 dinitrophenyl 4 methyl 3 5 dinitroaniline + H2O + Nitrite | cytosol | - | none (spontaneous) | -
N  2 methyl 3 5 dinitrophenyl  4 methyl 3 5 dinitroaniline extrusion pump | N 2 methyl 3 5 dinitrophenyl 4 methyl 3 5 dinitroaniline [cytosol] + H+ [periplasm] → N 2 methyl 3 5 dinitrophenyl 4 methyl 3 5 dinitroaniline [extracellular space] + H+ [cytosol] | several | - | k141_1433_2 and k141_1470_43 | -
TNT nitroreductase 2 Hydroxylamino 4 6 dinitrotoluene | H+ + 2 NADH + 2 4 6 Trinitrotoluene → 2 Hydroxylamino 4 6 dinitrotoluene + H2O + 2 NAD+ | cytosol | - | k141_2841_3 | -
TNT nitroreductase Meisenheimer monohydride complex forming | H+ + NADPH + 2 2 4 6 Trinitrotoluene → NADP+ + 2 2 4 6 Trinitrotoluene Meisenheimer monohydride complex | cytosol | - | - | -
TNT nitroreductase Meisenheimer dihydride complex forming | H+ + NADPH + 2 2 4 6 Trinitrotoluene Meisenheimer monohydride complex → NADP+ + 2 2 4 6 trinitrotoluene Meisenheimer dihydride complex | cytosol | - | - | -
2 4 6 trinitrotoluene extrusion pump | H+ [periplasm] + 2 4 6 Trinitrotoluene [cytosol] → H+ [cytosol] + 2 4 6 Trinitrotoluene [extracellular space] | several | - | k141_1433_2 and k141_1470_43 | -